Butanoate metabolism in Pectobacterium carotovorum subsp. carotovorum (strain PC1)
Subsystem of Path2Models BMID000000141221, a genome-scale metabolic model of Pectobacterium carotovorum subsp. carotovorum (strain PC1). It holds 21 reactions and 34 genes.
The model assigns no subsystems; reactions are grouped by the KEGG pathway of their KEGG reaction, so a group may be only a fragment of its pathway. Arrows are two-way because the pipeline did not curate directions.

reaction | equation | compartment | EC | gene rule | PMID
MNXR54960_i: Butanoyl-CoA:oxygen 2-oxidoreductase | H(+) + crotonoyl-CoA(4-) + FADH2 ⇌ H(+) + butanoyl-CoA + FAD | intracellular | 1.3.3.6, 1.3.8.1, 1.3.8.7, 1.3.99.-, 1.3.99.2, 1.3.99.3 | PC1_3297 | -
MNXR5687_i: butanal:NAD+ oxidoreductase (CoA-acylating) | H(+) + NADH(2-) + butanoyl-CoA ⇌ butanal + CoA + NAD(+) | intracellular | 1.2.1.10, 1.2.1.57 | PC1_1983 | -
MNXR2899_i: (S)-3-Hydroxybutanoyl-CoA:NAD+ oxidoreductase | H(+) + NADH(2-) + acetoacetyl-CoA(4-) ⇌ (S)-3-hydroxybutanoyl-CoA(4-) + NAD(+) | intracellular | 1.1.1.157, 1.1.1.211, 1.1.1.35 | PC1_2821 or PC1_4044 | -
MNXR1863_i: (S)-3-Hydroxybutanoyl-CoA hydro-lyase | H2O + crotonoyl-CoA(4-) ⇌ (S)-3-hydroxybutanoyl-CoA(4-) | intracellular | 4.2.1.-, 4.2.1.116, 4.2.1.17, 4.2.1.55 | PC1_2821 or PC1_4044 | -
MNXR6494_i: (S)-3-Hydroxybutanoyl-CoA 3-epimerase | (R)-3-hydroxybutanoyl-CoA(4-) ⇌ (S)-3-hydroxybutanoyl-CoA(4-) | intracellular | 5.1.2.3 | PC1_2821 or PC1_4044 | -
MNXR5688_i: (S)-3-Hydroxybutanoyl-CoA:NADP+ oxidoreductase | H(+) + acetoacetyl-CoA(4-) + NADPH ⇌ (S)-3-hydroxybutanoyl-CoA(4-) + NADP(+) | intracellular | 1.1.1.157, 1.1.1.35 | PC1_2821 or PC1_4044 | -
MNXR4910_i: Succinate-semialdehyde:NADP+ oxidoreductase | 2 H(+) + succinate(2-) + NADPH ⇌ 4-oxobutanoate + H2O + NADP(+) | intracellular | 1.2.1.16, 1.2.1.79 | PC1_0265 or PC1_2232 | -
MNXR4909_i: Succinate-semialdehyde:NAD+ oxidoreductase | 2 H(+) + NADH(2-) + succinate(2-) ⇌ 4-oxobutanoate + H2O + NAD(+) | intracellular | 1.2.1.16, 1.2.1.24 | PC1_0265 or PC1_2232 | -
MNXR5668_i: (R,R)-Butane-2,3-diol:NAD+ oxidoreductase | H(+) + NADH(2-) + (R)-acetoin ⇌ (R,R)-butane-2,3-diol + NAD(+) | intracellular | 1.1.1.4 | PC1_0296 | -
MNXR9072_i: (R)-Acetoin:NAD+ oxidoreductase | H(+) + NADH(2-) + butane-2,3-dione ⇌ (R)-acetoin + NAD(+) | intracellular | 1.1.1.303, 1.1.1.4, 1.1.1.5 | PC1_0296 | -
MNXR391_i: 2-Acetolactate carboxy-lyase | H(+) + 2-acetyllactate ⇌ CO(2) + (R)-acetoin | intracellular | 4.1.1.5 | PC1_0618 | -
MNXR392_i: pyruvate:pyruvate acetaldehydetransferase (decarboxylating) | H(+) + 2 pyruvate ⇌ CO(2) + 2-acetyllactate | intracellular | 2.2.1.6, 4.1.3.18 | PC1_0619 or PC1_3604 or PC1_3605 or PC1_3624 or PC1_3625 or PC1_4031 or PC1_4032 | -
MNXR56605_i: pyruvate:ferredoxin 2-oxidoreductase (CoA-acetylating) | H(+) + CO(2) + reduced ferredoxin + acetyl-CoA(4-) ⇌ CoA + oxidized ferredoxin + pyruvate | intracellular | 1.2.7.-, 1.2.7.1 | PC1_1729 or PC1_3543 or PC1_3566 or PC1_3567 or PC1_3568 or PC1_0698 | -
MNXR4175_i: Acetyl-CoA:formate C-acetyltransferase | CoA + pyruvate ⇌ acetyl-CoA(4-) + formate | intracellular | 1.97.1.4, 2.3.1.54 | PC1_1729 or PC1_3543 or PC1_3566 or PC1_3567 or PC1_3568 | -
MNXR341_i: Acetyl-CoA:acetyl-CoA C-acetyltransferase | CoA + acetoacetyl-CoA(4-) ⇌ 2 acetyl-CoA(4-) | intracellular | 2.3.1.16, 2.3.1.9 | PC1_1160 | -
MNXR980_i: Butanoyl-CoA:acetate CoA-transferase | acetyl-CoA(4-) + butyrate ⇌ butanoyl-CoA + acetate | intracellular | 2.8.3.8 | PC1_1161 or PC1_1162 | -
MNXR410_i: Butanoyl-CoA:(acceptor) 2,3-oxidoreductase | H(+) + NADH(2-) + crotonoyl-CoA(4-) ⇌ butanoyl-CoA + NAD(+) | intracellular | 1.3.1.44, 1.3.8.1, 1.3.99.2 | PC1_3297 | -
MNXR2039_i: Butanoate:CoA ligase (AMP-forming) | diphosphate(3-) + AMP + butanoyl-CoA ⇌ CoA + ATP + butyrate | intracellular | 6.2.1.2, 6.2.1.30 | PC1_1161 or PC1_1162 | -
MNXR22781_i: 4-aminobutyrate transaminase (pyruvate dependent) | 4-oxobutanoate + L-alanine zwitterion ⇌ 4-aminobutanoate + pyruvate | intracellular | 2.6.1.-, 2.6.1.96 | PC1_2233 | -
MNXR30569_i: 4-aminobutanoate:2-oxoglutarate aminotransferase | 4-oxobutanoate + L-glutamate ⇌ 4-aminobutanoate + 2-oxoglutarate | intracellular | 2.6.1.19 | PC1_2233 | -
MNXR35686_i: Succinate:ubiquinone oxidoreductase | succinate(2-) + Ubiquinone ⇌ Ubiquinol + fumarate(2-) | intracellular | 1.3.5.1 | PC1_0795 or PC1_1232 or PC1_1233 or PC1_1234 or PC1_1235 or PC1_3758 or PC1_3759 or PC1_3760 or PC1_3761 | -

Genes: PC1_3297, PC1_2821, PC1_4044, PC1_1160, PC1_0265, PC1_2232, PC1_2233, PC1_0619, PC1_3604, PC1_3605, PC1_3624, PC1_3625, PC1_4031, PC1_4032, PC1_1729, PC1_3543, PC1_3566, PC1_3567, PC1_3568, PC1_1983, PC1_1161, PC1_1162, PC1_0618, PC1_0296, PC1_0698, PC1_0795, PC1_1232, PC1_1233, PC1_1234, PC1_1235, PC1_3758, PC1_3759, PC1_3760, PC1_3761